Reactions with no subsystem in Lacticaseibacillus rhamnosus (part 2 of 2)
Subsystem of Lactobacillus rhamnosus strain Lrh31 (Tjmoutinho/Lactobacillus), a genome-scale metabolic model of Lacticaseibacillus rhamnosus. It holds 296 reactions and 223 genes.

153. myristoyl-lipoteichoic acid synthesis (n=24), unlinked, D-alanine substituted (rxn10317_c)
   24 ATP + 24 D-Alanine + Myristoyllipoteichoic acid (n=24), linked, unsubstituted => 24 PPi + 24 AMP + 50 H+ + Myristoyllipoteichoic acid (n=24), linked, D-alanine substituted  (cytosol)
   Genes: 47715_._140_._peg_._2309

154. diacylglycerol kinase (n-C14:1) (rxn08296_c), EC 2.7.1.107
   ATP + 1,2-Diacyl-sn-glycerol ditetradec-7-enoyl <=> ADP + 1,2-ditetradec-7-enoyl-sn-glycerol 3-phosphate  (cytosol)
   Genes: 47715_._140_._peg_._1314

155. CDP-diacylglycerol synthetase (n-C14:1) (rxn08308_c), EC 2.7.7.41
   CTP + 1,2-ditetradec-7-enoyl-sn-glycerol 3-phosphate <=> PPi + H+ + CDP-1,2-ditetradec-7-enoylglycerol  (cytosol)
   Genes: 47715_._140_._peg_._222

156. O3-acetyl-L-serine:thiosulfate 2-amino-2-carboxyethyltransferase (reducing, L-cysteine-forming) (rxn05733_c), EC 2.5.1.47, 2.5.1.49
   H2S2O3 + O-Acetyl-L-serine + trdrd => Acetate + H+ + Sulfite + L-Cysteine + trdox  (cytosol)
   Genes: 47715_._140_._peg_._928

157. citrate oxaloacetate-lyase (forming acetate from the pro-S carboxymethyl group of citrate) (rxn00265_c), EC 4.1.3.6
   Citrate <=> Acetate + Oxaloacetate  (cytosol)
   Genes: 47715_._140_._peg_._2197 or 47715_._140_._peg_._2196 or 47715_._140_._peg_._2198

158. NADH dehydrogenase (menaquinone-8 & 0 protons) (rxn08971_c), EC 1.6.5.3
   NADH + H+ + Menaquinone 8 => NAD + Menaquinol 8  (cytosol)
   Genes: 47715_._140_._peg_._2004

159. quinone reductase (rxn08976_c), EC 1.6.5.2, 1.6.5.3
   NADH + H+ + 2-Demethylmenaquinone 8 => NAD + 2-Demethylmenaquinol 8  (cytosol)
   Genes: 47715_._140_._peg_._2004

160. rxn02687 (rxn02687_c), EC 1.1.1.379, 1.2.1.-
   NAD + (R)-Mandelate <=> NADH + H+ + Benzoylformate  (cytosol)
   Genes: 47715_._140_._peg_._524

161. 4-methyl-pentanoyl-ACP:malonyl-[acyl-carrier-protein] C-acyltransferase (decarboxylating) (rxn05413_c), EC 2.3.1.0
   Malonyl-acyl-carrierprotein- + 4-methyl-pentanoyl-ACP => CO2 + ACP + 6-methyl-3-oxo-heptanoyl-ACP  (cytosol)
   Genes: 47715_._140_._peg_._773 and 47715_._140_._peg_._778

162. ATP:sedoheptulose 1-phosphotransferase (rxn02703_c), EC 2.7.1.3
   ATP + Volemulose <=> ADP + Sedoheptulose 1-phosphate  (cytosol)
   Genes: 47715_._140_._peg_._2257

163. reduced-riboflavin:NAD+ oxidoreductase (rxn08521_c), EC 1.5.1.30, 1.5.1.41
   NADH + 2 H+ + Riboflavin <=> NAD + Reduced riboflavin  (cytosol)
   Genes: 47715_._140_._peg_._163

164. 2-Acetolactate carboxy-lyase (rxn02113_c), EC 4.1.1.5
   H+ + ALCTT => CO2 + ACTN  (cytosol)
   Genes: 47715_._140_._peg_._3027

165. NAD kinase (dTTP) (rxn10060_c), EC 2.7.1.23
   NAD + TTP <=> NADP + H+ + dTDP  (cytosol)
   Genes: 47715_._140_._peg_._1580

166. methionyl aminopeptidase (rxn12638_c)
   H2O + gly-pro-L => Glycine + L-Proline  (cytosol)
   Genes: 47715_._140_._peg_._996 or (47715_._140_._peg_._159 or 47715_._140_._peg_._2510)

167. FACOAL150(anteiso) (rxn05248_c), EC 6.2.1.3
   ATP + CoA + fa4 => PPi + AMP + fa4coa  (cytosol)
   Genes: 47715_._140_._peg_._1740

168. lactate oxidation (rxn08792_c), EC 1.1.2.3
   L-Lactate + Ubiquinone-8 => Pyruvate + Ubiquinol-8  (cytosol)
   Genes: 47715_._140_._peg_._1928 or 47715_._140_._peg_._2047 or 47715_._140_._peg_._2762 or 47715_._140_._peg_._894

169. 2-Acetolactate pyruvate-lyase (carboxylating) (rxn02185_c), EC 2.2.1.6
   TPP + ALCTT <=> Pyruvate + 2-Hydroxyethyl-ThPP  (cytosol)
   Genes: 47715_._140_._peg_._3028

170. 6-methyl-heptanoyl-ACP:malonyl-[acyl-carrier-protein] C-acyltransferase (decarboxylating) (rxn05417_c), EC 2.3.1.0
   Malonyl-acyl-carrierprotein- + 6-methyl-heptanoyl-ACP => CO2 + ACP + 8-methyl-3-oxo-nonanoyl-ACP  (cytosol)
   Genes: 47715_._140_._peg_._773 and 47715_._140_._peg_._778

171. isopentadecanoyl-Diacylglycerol kinase (rxn10256_c), EC 2.7.1.107
   ATP + 1,2-Diisopentadecanoyl-sn-glycerol <=> ADP + 1,2-diisopentadecanoyl-sn-glycerol 3-phosphate  (cytosol)
   Genes: 47715_._140_._peg_._1314

172. isopentadecanoyl-phosphatidate cytidylyltransferase (rxn10223_c), EC 2.7.7.41
   CTP + 1,2-diisopentadecanoyl-sn-glycerol 3-phosphate <=> PPi + H+ + CDP-1,2-diisopentadecanoylglycerol  (cytosol)
   Genes: 47715_._140_._peg_._222

173. Biuret amidohydrolase (rxn03848_c), EC 3.5.1.84
   H2O + H+ + Biuret <=> CO2 + NH3 + Urea  (cytosol)
   Genes: 47715_._140_._peg_._1922

174. D-ribose aldose-ketose-isomerase (rxn00798_c), EC 5.3.1.20
   D-Ribose <=> D-Ribulose  (cytosol)
   Genes: 47715_._140_._peg_._504

175. diacylglycerol kinase (n-C18:1) (rxn08300_c), EC 2.7.1.107
   ATP + 1,2-Diacyl-sn-glycerol dioctadec-11-enoyl <=> ADP + 1,2-dioctadec-11-enoyl-sn-glycerol 3-phosphate  (cytosol)
   Genes: 47715_._140_._peg_._1314

176. CDP-diacylglycerol synthetase (n-C18:1) (rxn08312_c), EC 2.7.7.41
   CTP + 1,2-dioctadec-11-enoyl-sn-glycerol 3-phosphate <=> PPi + H+ + CDP-1,2-dioctadec-11-enoylglycerol  (cytosol)
   Genes: 47715_._140_._peg_._222

177. diacylglycerol kinase (n-C16:0) (rxn08297_c), EC 2.7.1.107
   ATP + 1,2-Diacyl-sn-glycerol dihexadecanoyl <=> ADP + 1,2-dihexadecanoyl-sn-glycerol 3-phosphate  (cytosol)
   Genes: 47715_._140_._peg_._1314

178. CDP-diacylglycerol synthetase (n-C16:0) (rxn08309_c), EC 2.7.7.41
   CTP + 1,2-dihexadecanoyl-sn-glycerol 3-phosphate <=> PPi + H+ + CDP-1,2-dihexadecanoylglycerol  (cytosol)
   Genes: 47715_._140_._peg_._222

179. isopentadecanoyl-lipoteichoic acid synthesis (n=24), unlinked, D-alanine substituted (rxn10322_c)
   24 ATP + 24 D-Alanine + Isopentadecanoyllipoteichoic acid (n=24), linked, unsubstituted => 24 PPi + 24 AMP + 48 H+ + Isopentadecanoyllipoteichoic acid (n=24), linked, D-alanine substituted  (cytosol)
   Genes: 47715_._140_._peg_._2309

180. Undecaprenyl-diphospho-N-acetylmuramoyl-(N-acetylglucosamine)- (rxn03406_c), EC 6.3.1.2
   ATP + NH3 + Undecaprenyl-diphospho-N-acetylmuramoyl-(N-acetylglucosamine)-L-alanyl-D-glutamyl-L-lysyl-D-alanyl-D-alanine => ADP + Phosphate + H+ + Undecaprenyl-diphospho-N-acetylmuramoyl-(N-acetylglucosamine)-L-alanyl-D-glutaminyl-L-lysyl-D-alanyl-D-alanine  (cytosol)
   Genes: 47715_._140_._peg_._150

181. guanylate kinase (GMP:dATP) (rxn09562_c)
   H+ + dATP + GMP <=> GDP + dADP  (cytosol)
   Genes: 47715_._140_._peg_._172

182. rxn03282 (rxn03282_c), EC 1.1.1.1
   NAD + 5beta-Cholestane-3alpha,7alpha,26-triol <=> NADH + H+ + 3alpha,7alpha-Dihydroxy-5beta-cholestan-26-al  (cytosol)
   Genes: 47715_._140_._peg_._2285 or 47715_._140_._peg_._402

183. Isomaltose 6-alpha-D-glucanohydrolase (rxn01259_c), EC 3.2.1.10
   H2O + Brachiose => 2 D-Glucose  (cytosol)
   Genes: 47715_._140_._peg_._2623 or 47715_._140_._peg_._2624 or 47715_._140_._peg_._399

184. RNA transcription (rxn13784_c)
   => RNA transcription  (cytosol)
   Genes: 47715_._140_._peg_._1362 and 47715_._140_._peg_._1766 and 47715_._140_._peg_._1880 and 47715_._140_._peg_._194 and 47715_._140_._peg_._228 and 47715_._140_._peg_._269 and 47715_._140_._peg_._270 and 47715_._140_._peg_._2950 and 47715_._140_._peg_._2951

185. N-Methylhexanamide amidohydrolase (rxn02584_c), EC 3.5.1.39
   H2O + N-Methylhexanamide <=> Methanamine + Hexanoate  (cytosol)
   Genes: 47715_._140_._peg_._1558

186. ATP:[protein]-L-tyrosine O-phosphotransferase (receptor-type) (rxn06181_c), EC 2.7.10.1, 2.7.10.2, 2.7.12.1
   ATP + Protein tyrosine <=> ADP + Protein tyrosine phosphate  (cytosol)
   Genes: 47715_._140_._peg_._2366

187. alpha-D-Hexose 1-phosphate 1,6-phosphomutase (rxn02379_c), EC 5.4.2.2
   alpha-D-Hexose 1-phosphate <=> alpha-D-Hexose 6-phosphate  (cytosol)
   Genes: 47715_._140_._peg_._1101

188. isotetradecanoyl-lipoteichoic acid synthesis (n=24), unlinked, D-alanine substituted (rxn10321_c)
   24 ATP + 24 D-Alanine + Isotetradecanoyllipoteichoic acid (n=24), linked, unsubstituted => 24 PPi + 24 AMP + 48 H+ + Isotetradecanoyllipoteichoic acid (n=24), linked, D-alanine substituted  (cytosol)
   Genes: 47715_._140_._peg_._2309

189. aminopeptidase (rxn12643_c), EC 3.4.13.18
   H2O + Ala-Leu => L-Alanine + L-Leucine  (cytosol)
   Genes: 47715_._140_._peg_._996 or (47715_._140_._peg_._159 or 47715_._140_._peg_._2510)

190. Secondary_alcohol:NAD+ oxidoreductase (rxn05872_c), EC 1.1.1.1
   NAD + Secondary alcohol <=> NADH + H+ + Ketone  (cytosol)
   Genes: 47715_._140_._peg_._2285 or 47715_._140_._peg_._402

191. myristoyl-lipoteichoic acid synthesis (n=24), linked, glucose substituted (rxn10299_c), EC 2.4.1.52
   24 UDP-glucose + Myristoyllipoteichoic acid (n=24), linked, unsubstituted <=> 24 UDP + Myristoyllipoteichoic acid (n=24), linked, glucose substituted  (cytosol)
   Genes: 47715_._140_._peg_._1280 or 47715_._140_._peg_._1281 or 47715_._140_._peg_._2464 or 47715_._140_._peg_._2465 or 47715_._140_._peg_._2506 or 47715_._140_._peg_._2507

192. FACOAL170(anteiso) (rxn05251_c), EC 6.2.1.3
   ATP + CoA + fa12 => PPi + AMP + fa12coa  (cytosol)
   Genes: 47715_._140_._peg_._1740

193. Protein biosynthesis (rxn13782_c)
   => Protein biosynthesis  (cytosol)
   Genes: (47715_._140_._peg_._1026 or 47715_._140_._peg_._1027) and (47715_._140_._peg_._1304 or 47715_._140_._peg_._1305) and (47715_._140_._peg_._1573 or 47715_._140_._peg_._1726) and (47715_._140_._peg_._2184 or 47715_._140_._peg_._2449) and 47715_._140_._peg_._1025 and 47715_._140_._peg_._1028 and 47715_._140_._peg_._105 and 47715_._140_._peg_._106 and 47715_._140_._peg_._1253 and 47715_._140_._peg_._1260 and 47715_._140_._peg_._130 and 47715_._140_._peg_._1303 and 47715_._140_._peg_._131 and 47715_._140_._peg_._1310 and 47715_._140_._peg_._1359 and 47715_._140_._peg_._1360 and 47715_._140_._peg_._1384 and 47715_._140_._peg_._1486 and 47715_._140_._peg_._156 and 47715_._140_._peg_._158 and 47715_._140_._peg_._1596 and 47715_._140_._peg_._1752 and 47715_._140_._peg_._1753 and 47715_._140_._peg_._176 and 47715_._140_._peg_._1765 and 47715_._140_._peg_._1767 and 47715_._140_._peg_._1768 and 47715_._140_._peg_._1769 and 47715_._140_._peg_._1773 and 47715_._140_._peg_._1774 and 47715_._140_._peg_._1775 and 47715_._140_._peg_._1776 and 47715_._140_._peg_._1777 and 47715_._140_._peg_._1778 and 47715_._140_._peg_._1779 and 47715_._140_._peg_._1780 and 47715_._140_._peg_._1781 and 47715_._140_._peg_._1782 and 47715_._140_._peg_._1783 and 47715_._140_._peg_._1784 and 47715_._140_._peg_._1785 and 47715_._140_._peg_._1786 and 47715_._140_._peg_._1787 and 47715_._140_._peg_._1788 and 47715_._140_._peg_._1789 and 47715_._140_._peg_._1790 and 47715_._140_._peg_._1791 and 47715_._140_._peg_._1792 and 47715_._140_._peg_._1798 and 47715_._140_._peg_._1799 and 47715_._140_._peg_._183 and 47715_._140_._peg_._1884 and 47715_._140_._peg_._1898 and 47715_._140_._peg_._1900 and 47715_._140_._peg_._1942 and 47715_._140_._peg_._1943 and 47715_._140_._peg_._1971 and 47715_._140_._peg_._201 and 47715_._140_._peg_._2041 and 47715_._140_._peg_._205 and 47715_._140_._peg_._2064 and 47715_._140_._peg_._217 and 47715_._140_._peg_._2295 and 47715_._140_._peg_._2418 and 47715_._140_._peg_._2422 and 47715_._140_._peg_._2461 and 47715_._140_._peg_._2740 and 47715_._140_._peg_._2771 and 47715_._140_._peg_._2777 and 47715_._140_._peg_._2894 and 47715_._140_._peg_._3021 and 47715_._140_._peg_._536 and 47715_._140_._peg_._61 and 47715_._140_._peg_._620 and 47715_._140_._peg_._97

194. D-Mannitol-1-phosphate:NAD+ 5-oxidoreductase (rxn00546_c), EC 1.1.1.17
   NAD + D-mannitol-1-phosphate <=> NADH + H+ + D-fructose-6-phosphate  (cytosol)
   Genes: 47715_._140_._peg_._1839 or 47715_._140_._peg_._1839

195. ITP:D-fructose-6-phosphate 1-phosphotransferase (rxn00557_c), EC 2.7.1.11
   ITP + D-fructose-6-phosphate <=> H+ + IDP + D-fructose-1,6-bisphosphate  (cytosol)
   Genes: 47715_._140_._peg_._1221

196. UTP:D-fructose-6-phosphate 1-phosphotransferase (rxn00556_c), EC 2.7.1.11
   UTP + D-fructose-6-phosphate <=> UDP + H+ + D-fructose-1,6-bisphosphate  (cytosol)
   Genes: 47715_._140_._peg_._1221

197. ADP:D-fructose-6-phosphate 1-phosphotransferase (rxn04043_c), EC 2.7.1.146
   ADP + D-fructose-6-phosphate <=> AMP + 2 H+ + D-fructose-1,6-bisphosphate  (cytosol)
   Genes: 47715_._140_._peg_._2801

198. CTP:D-fructose-6-phosphate 1-phosphotransferase (rxn00554_c), EC 2.7.1.11
   CTP + D-fructose-6-phosphate <=> H+ + CDP + D-fructose-1,6-bisphosphate  (cytosol)
   Genes: 47715_._140_._peg_._1221

199. D-mannose-6-phosphate aldose-ketose-isomerase (rxn00559_c), EC 5.3.1.8
   D-mannose-6-phosphate <=> D-fructose-6-phosphate  (cytosol)
   Genes: 47715_._140_._peg_._2496

200. D-glucose-6-phosphate aldose-ketose-isomerase (rxn00558_c), EC 5.3.1.9
   D-glucose-6-phosphate <=> D-fructose-6-phosphate  (cytosol)
   Genes: 47715_._140_._peg_._958

201. 12-methyl-tridecanoyl-ACP:malonyl-[acyl-carrier-protein] C-acyltransferase (decarboxylating) (rxn05429_c), EC 2.3.1.0
   Malonyl-acyl-carrierprotein- + 12-methyl-tridecanoyl-ACP => CO2 + ACP + 14-methyl-3-oxo-pentadecanoyl-ACP  (cytosol)
   Genes: 47715_._140_._peg_._773 and 47715_._140_._peg_._778

202. isohexadecanoyl-Diacylglycerol kinase (rxn10258_c), EC 2.7.1.107
   ATP + 1,2-Diisohexadecanoyl-sn-glycerol <=> ADP + 1,2-diisohexadecanoyl-sn-glycerol 3-phosphate  (cytosol)
   Genes: 47715_._140_._peg_._1314

203. isohexadecanoyl-phosphatidate cytidylyltransferase (rxn10225_c), EC 2.7.7.41
   CTP + 1,2-diisohexadecanoyl-sn-glycerol 3-phosphate <=> PPi + H+ + CDP-1,2-diisohexadecanoylglycerol  (cytosol)
   Genes: 47715_._140_._peg_._222

204. palmitoyl-lipoteichoic acid synthesis (n=24), unlinked, D-alanine substituted (rxn10316_c)
   24 ATP + 24 D-Alanine + Palmitoyllipoteichoic acid (n=24), linked, unsubstituted => 24 PPi + 24 AMP + 48 H+ + Palmitoyllipoteichoic acid (n=24), linked, D-alanine substituted  (cytosol)
   Genes: 47715_._140_._peg_._2309

205. isohexadecanoyl-lipoteichoic acid synthesis (n=24), unlinked, D-alanine substituted (rxn10324_c)
   24 ATP + 24 D-Alanine + Isohexadecanoyllipoteichoic acid (n=24), linked, unsubstituted => 24 PPi + 24 AMP + 48 H+ + Isohexadecanoyllipoteichoic acid (n=24), linked, D-alanine substituted  (cytosol)
   Genes: 47715_._140_._peg_._2309

206. Sepiapterin aminohydrolase (rxn02131_c), EC 3.5.4.24
   H2O + H+ + Sepiapterin <=> NH3 + Xanthopterin-B2  (cytosol)
   Genes: 47715_._140_._peg_._479

207. fatty-acid--CoA ligase (hexadecenoate), peroxisomal (rxn09450_c)
   ATP + CoA + hexadecenoate => PPi + AMP + Hexadecenoyl-CoA  (cytosol)
   Genes: 47715_._140_._peg_._1740

208. Maltodextrin glucosidase (dextrin) (rxn09989_c)
   5 H2O + Dextrin => 6 D-Glucose  (cytosol)
   Genes: 47715_._140_._peg_._2623 or 47715_._140_._peg_._2624 or 47715_._140_._peg_._399

209. anteisopentadecanoyl-lipoteichoic acid synthesis (n=24), linked, glucose substituted (rxn10305_c), EC 2.4.1.52
   24 UDP-glucose + Anteisopentadecanoyllipoteichoic acid (n=24), linked, unsubstituted <=> 24 UDP + Anteisopentadecanoyllipoteichoic acid (n=24), linked, glucose substituted  (cytosol)
   Genes: 47715_._140_._peg_._1280 or 47715_._140_._peg_._1281 or 47715_._140_._peg_._2464 or 47715_._140_._peg_._2465 or 47715_._140_._peg_._2506 or 47715_._140_._peg_._2507

210. UDPglucosamine 4-epimerase (rxn02737_c), EC 5.1.3.16
   UDP-glucosamine <=> UDP-galactosamine  (cytosol)
   Genes: 47715_._140_._peg_._1500 or 47715_._140_._peg_._854

211. Arbutin 6-phosphate glucohydrolase (rxn08025_c), EC 3.2.1.86
   H2O + Arbutin-6P <=> D-glucose-6-phosphate + Quinol  (cytosol)
   Genes: 47715_._140_._peg_._2599 or 47715_._140_._peg_._497 or 47715_._140_._peg_._577 or 47715_._140_._peg_._701 or 47715_._140_._peg_._983

212. 6-phospho-beta-glucosidase (rxn09992_c)
   H2O + Salicin-6P => D-glucose-6-phosphate + Saligenin  (cytosol)
   Genes: 47715_._140_._peg_._2599 or 47715_._140_._peg_._497 or 47715_._140_._peg_._577 or 47715_._140_._peg_._701 or 47715_._140_._peg_._983

213. ATP:erythritol 4-phosphotransferase (rxn01754_c), EC 2.7.1.27
   ATP + Phycite <=> ADP + D-Erythritol 4-phosphate  (cytosol)
   Genes: 47715_._140_._peg_._425 or 47715_._140_._peg_._862

214. 3-Oxooctodecanoyl-ACP:malonyl-[acyl-carrier-protein] C-acyltransferase (decarboxylating) (rxn05460_c), EC 2.3.1.0
   hexadecanoyl-acp + Malonyl-acyl-carrierprotein- => CO2 + ACP + 3-Oxooctodecanoyl-ACP  (cytosol)
   Genes: 47715_._140_._peg_._773 and 47715_._140_._peg_._778

215. rxn04132 (rxn04132_c)
   H2O + 5-Hydroxyisourate => CO2 + H+ + (R)-Allantoin  (cytosol)

216. L-Lactate dehydrogenase (menaquinone) (rxn08793_c), EC 1.1.2.3
   L-Lactate + Menaquinone 8 => Pyruvate + Menaquinol 8  (cytosol)
   Genes: 47715_._140_._peg_._1928 or 47715_._140_._peg_._2047 or 47715_._140_._peg_._2762 or 47715_._140_._peg_._894

217. ATP:viomycin O-phosphotransferase (rxn02576_c), EC 2.7.1.103
   ATP + Viomycin <=> ADP + H+ + O-Phosphoviomycin  (cytosol)
   Genes: 47715_._140_._peg_._1314

218. anteisopentadecanoyl-Diacylglycerol kinase (rxn10257_c), EC 2.7.1.107
   ATP + 1,2-Dianteisopentadecanoyl-sn-glycerol <=> ADP + 1,2-dianteisopentadecanoyl-sn-glycerol 3-phosphate  (cytosol)
   Genes: 47715_._140_._peg_._1314

219. anteisopentadecanoyl-phosphatidate cytidylyltransferase (rxn10224_c), EC 2.7.7.41
   CTP + 1,2-dianteisopentadecanoyl-sn-glycerol 3-phosphate <=> PPi + H+ + CDP-1,2-dianteisopentadecanoylglycerol  (cytosol)
   Genes: 47715_._140_._peg_._222

220. anteisopentadecanoyl-lipoteichoic acid synthesis (n=24), unlinked, D-alanine substituted (rxn10323_c)
   24 ATP + 24 D-Alanine + Anteisopentadecanoyllipoteichoic acid (n=24), linked, unsubstituted => 24 PPi + 24 AMP + 47 H+ + Anteisopentadecanoyllipoteichoic acid (n=24), linked, D-alanine substituted  (cytosol)
   Genes: 47715_._140_._peg_._2309

221. ATP:protein-L-histidine N(pi)-phosphotransferase (rxn06197_c), EC 2.7.13.1
   ATP + Protein histidine <=> ADP + H+ + Protein N-pros-phosphohistidine  (cytosol)
   Genes: 47715_._140_._peg_._596 or 47715_._140_._peg_._710

222. FACOAL140(ISO) (rxn05247_c), EC 6.2.1.3
   ATP + CoA + fa1 => PPi + AMP + fa1coa  (cytosol)
   Genes: 47715_._140_._peg_._1740

223. isotetradecanoyl-lipoteichoic acid synthesis (n=24), linked, glucose substituted (rxn10303_c), EC 2.4.1.52
   24 UDP-glucose + Isotetradecanoyllipoteichoic acid (n=24), linked, unsubstituted <=> 24 UDP + Isotetradecanoyllipoteichoic acid (n=24), linked, glucose substituted  (cytosol)
   Genes: 47715_._140_._peg_._1280 or 47715_._140_._peg_._1281 or 47715_._140_._peg_._2464 or 47715_._140_._peg_._2465 or 47715_._140_._peg_._2506 or 47715_._140_._peg_._2507

224. rxn06750 (rxn06750_c), EC 2.4.99.8
   CMP-N-acetylneuraminate + GM2 <=> CMP + H+ + GD2  (cytosol)
   Genes: 47715_._140_._peg_._166

225. PPTT (rxn03892_c), EC 2.5.1.-, 2.5.1.33
   Isopentenyldiphosphate + pendp => PPi + H+ + all-trans-Hexaprenyl diphosphate  (cytosol)
   Genes: (47715_._140_._peg_._2438 or 47715_._140_._peg_._711) or 47715_._140_._peg_._2439

226. trans-hexaprenyltranstransferase (rxn03891_c), EC 2.5.1.-, 2.5.1.30
   Isopentenyldiphosphate + all-trans-Hexaprenyl diphosphate => PPi + H+ + all-trans-Heptaprenyl diphosphate  (cytosol)
   Genes: (47715_._140_._peg_._2438 or 47715_._140_._peg_._711) and 47715_._140_._peg_._2439

227. rxn12008 (rxn12008_c), EC 2.5.1.-
   Isopentenyldiphosphate + all-trans-Heptaprenyl diphosphate => PPi + H+ + Farnesylfarnesylgeraniol  (cytosol)

228. [Protein]-L-serine epimerase (rxn06870_c), EC 5.1.1.16
   Protein serine <=> [Protein]-D-serine  (cytosol)
   Genes: 47715_._140_._peg_._2311

229. FACOAL170(ISO) (rxn05252_c), EC 6.2.1.3
   ATP + CoA + fa11 => PPi + AMP + fa11coa  (cytosol)
   Genes: 47715_._140_._peg_._1740

230. CMP-N-acetylneuraminate:alpha-N-acetylneuraminyl-2,3-beta-D-galactoside alpha-2,8-N-acetylneuraminyltransferase (rxn06728_c), EC 2.4.99.8
   CMP-N-acetylneuraminate + alpha-N-Acetylneuraminyl-2,3-beta-D-galactosyl-R <=> CMP + H+ + alpha-N-Acetylneuraminyl-2,8-alpha-N-acetylneuraminyl-2,3-beta-D- galactosyl-R  (cytosol)
   Genes: 47715_._140_._peg_._166

231. S-Methyl-3-phospho-1-thio-D-glycerate phosphohydrolase (rxn03002_c), EC 3.1.3.14
   H2O + S-Methyl-3-phospho-1-thio-D-glycerate <=> Phosphate + H+ + S-Methyl-1-thio-D-glycerate  (cytosol)
   Genes: 47715_._140_._peg_._2266

232. isohexadecanoyl-lipoteichoic acid synthesis (n=24), linked, glucose substituted (rxn10306_c), EC 2.4.1.52
   24 UDP-glucose + Isohexadecanoyllipoteichoic acid (n=24), linked, unsubstituted <=> 24 UDP + Isohexadecanoyllipoteichoic acid (n=24), linked, glucose substituted  (cytosol)
   Genes: 47715_._140_._peg_._1280 or 47715_._140_._peg_._1281 or 47715_._140_._peg_._2464 or 47715_._140_._peg_._2465 or 47715_._140_._peg_._2506 or 47715_._140_._peg_._2507

233. Lysolecithin 2,3-acylmutase (rxn02391_c), EC 5.4.1.1
   3-Lysolecithin <=> 2-Lysolecithin  (cytosol)
   Genes: 47715_._140_._peg_._1066 or 47715_._140_._peg_._1525

234. FACOAL150(ISO) (rxn05249_c), EC 6.2.1.3
   ATP + CoA + fa3 => PPi + AMP + fa3coa  (cytosol)
   Genes: 47715_._140_._peg_._1740

235. Dihydrolipoamide:NAD+ oxidoreductase (rxn01241_c), EC 1.8.1.4
   NAD + Dihydrolipoamide <=> NADH + H+ + Lipoamide  (cytosol)
   Genes: 47715_._140_._peg_._1927

236. 2-oxoglutarate:[dihydrolipoyllysine-residue succinyltransferase]-lipoyllysine 2-oxidoreductase (decarboxylating, acceptor-succinylating) (rxn01243_c), EC 1.2.4.2
   2-Oxoglutarate + H+ + Lipoamide <=> CO2 + S-Succinyldihydrolipoamide  (cytosol)
   Genes: 47715_._140_._peg_._2579

237. diacylglycerol kinase (n-C12:0) (rxn08294_c), EC 2.7.1.107
   ATP + 1,2-Diacyl-sn-glycerol didodecanoyl <=> ADP + 1,2-didodecanoyl-sn-glycerol 3-phosphate  (cytosol)
   Genes: 47715_._140_._peg_._1314

238. CDP-diacylglycerol synthetase (n-C12:0) (rxn08306_c), EC 2.7.7.41
   CTP + 1,2-didodecanoyl-sn-glycerol 3-phosphate <=> PPi + H+ + CDP-1,2-didodecanoylglycerol  (cytosol)
   Genes: 47715_._140_._peg_._222

239. 6-phospho-beta-D-glucosyl-(1->4)-D-glucose 6-phosphoglucohydrolase (rxn00608_c), EC 3.2.1.86
   H2O + cellobiose 6-phoshate => D-Glucose + D-glucose-6-phosphate  (cytosol)
   Genes: (47715_._140_._peg_._2599 or 47715_._140_._peg_._497 or 47715_._140_._peg_._577 or 47715_._140_._peg_._701 or 47715_._140_._peg_._983) or (47715_._140_._peg_._2599 or 47715_._140_._peg_._497 or 47715_._140_._peg_._577 or 47715_._140_._peg_._701 or 47715_._140_._peg_._983)

240. Undecaprenyl-diphospho-N-acetylmuramoyl-(N-acetylglucosamine)- (rxn03409_c), EC 6.3.1.2
   ATP + NH3 + Undecaprenyl-diphospho-N-acetylmuramoyl--N-acetylglucosamine-L-ala-D-glu-meso-2-6-diaminopimeloyl-D-ala-D-ala => ADP + Phosphate + H+ + Undecaprenyl-diphospho-N-acetylmuramoyl-(N-acetylglucosamine)-L-alanyl-D-glutaminyl-meso-2,6-diaminopimeloyl-D-alanyl-D-alanine  (cytosol)
   Genes: 47715_._140_._peg_._150

241. rxn03931 (rxn03931_c), EC 3.7.1.-
   H2O + DKDI => H+ + DKH  (cytosol)
   Genes: 47715_._140_._peg_._2150

242. ATP:5-dehydro-2-deoxy-D-gluconate 6-phosphotransferase (rxn03932_c)
   ATP + DKH <=> ADP + H+ + DKHP  (cytosol)
   Genes: 47715_._140_._peg_._2148 and 47715_._140_._peg_._2149

243. adenylate kinase (Inorganic triphosphate) (rxn10052_c)
   AMP + Triphosphate <=> ADP + PPi  (cytosol)
   Genes: 47715_._140_._peg_._1771

244. rxn04133 (rxn04133_c)
   H2O + 5-Hydroxyisourate => CO2 + H+ + Allantoin  (cytosol)

245. Acetamide amidohydrolase (rxn00231_c), EC 3.5.1.4
   H2O + Acetamide => NH3 + Acetate  (cytosol)
   Genes: 47715_._140_._peg_._1861

246. 8-methyl-nonanoyl-ACP:malonyl-[acyl-carrier-protein] C-acyltransferase (decarboxylating) (rxn05421_c), EC 2.3.1.0
   Malonyl-acyl-carrierprotein- + 8-methyl-nonanoyl-ACP => CO2 + ACP + 10-methyl-3-oxo-undecanoyl-ACP  (cytosol)
   Genes: 47715_._140_._peg_._773 and 47715_._140_._peg_._778

247. hydrogen peroxide reductase (thioredoxin) (rxn09296_c), EC 1.11.1.-
   H2O2 + trdrd => 2 H2O + trdox  (cytosol)
   Genes: Thioredoxin or Thioredoxin

248. Cystathionine L-homocysteine-lyase (deaminating) (rxn00950_c), EC 4.4.1.8
   H2O + Cystathionine => NH3 + Pyruvate + Homocysteine  (cytosol)
   Genes: 47715_._140_._peg_._1588

249. isotetradecanoyl-Diacylglycerol kinase (rxn10255_c), EC 2.7.1.107
   ATP + 1,2-Diisotetradecanoyl-sn-glycerol <=> ADP + 1,2-diisotetradecanoyl-sn-glycerol 3-phosphate  (cytosol)
   Genes: 47715_._140_._peg_._1314

250. isotetradecanoyl-phosphatidate cytidylyltransferase (rxn10222_c), EC 2.7.7.41
   CTP + 1,2-diisotetradecanoyl-sn-glycerol 3-phosphate <=> PPi + H+ + CDP-1,2-diisotetradecanoylglycerol  (cytosol)
   Genes: 47715_._140_._peg_._222

251. S-Alkyl-L-cysteine S-oxide alkyl-sulfenate-lyase (rxn06517_c), EC 4.4.1.4
   S-Alkyl-L-cysteine S-oxide <=> Dehydroalanine + Alkyl sulfenate  (cytosol)
   Genes: 47715_._140_._peg_._1588

252. fatty-acid--CoA ligase (octadecenoate) (rxn09448_c)
   ATP + CoA + octadecenoate => PPi + AMP + Octadecenoyl-CoA  (cytosol)
   Genes: 47715_._140_._peg_._1740

253. diacylglycerol kinase (n-C14:0) (rxn08295_c), EC 2.7.1.107
   ATP + 1,2-Diacyl-sn-glycerol ditetradecanoyl <=> ADP + 1,2-ditetradecanoyl-sn-glycerol 3-phosphate  (cytosol)
   Genes: 47715_._140_._peg_._1314

254. CDP-diacylglycerol synthetase (n-C14:0) (rxn08307_c), EC 2.7.7.41
   CTP + 1,2-ditetradecanoyl-sn-glycerol 3-phosphate <=> PPi + H+ + CDP-1,2-ditetradecanoylglycerol  (cytosol)
   Genes: 47715_._140_._peg_._222

255. 2-dehydropantoate formaldehyde-lyase (3-methyl-2-oxobutanoate-forming) (rxn00905_c), EC 2.1.2.11, 4.1.2.12
   2-Dehydropantoate <=> Formaldehyde + 3-Methyl-2-oxobutanoate  (cytosol)
   Genes: 47715_._140_._peg_._42

256. formaldehyde:NAD+ oxidoreductase (mycothiol-formylating) (rxn03618_c), EC 1.2.1.-, 1.2.1.66
   NAD + Formaldehyde + Mycothiol <=> NADH + H+ + S-Formylmycothiol  (cytosol)
   Genes: 47715_._140_._peg_._524

257. 10-methyl-undecanoyl-ACP:malonyl-[acyl-carrier-protein] C-acyltransferase (decarboxylating) (rxn05425_c), EC 2.3.1.0
   Malonyl-acyl-carrierprotein- + 10-methyl-undecanoyl-ACP => CO2 + ACP + 12-methyl-3-oxo-tridecanoyl-ACP  (cytosol)
   Genes: 47715_._140_._peg_._773 and 47715_._140_._peg_._778

258. diacylglycerol kinase (n-C16:1) (rxn08298_c), EC 2.7.1.107
   ATP + 1,2-Diacyl-sn-glycerol dihexadec-9-enoyl <=> ADP + 1,2-dihexadec-9-enoyl-sn-glycerol 3-phosphate  (cytosol)
   Genes: 47715_._140_._peg_._1314

259. CDP-diacylglycerol synthetase (n-C16:1) (rxn08310_c), EC 2.7.7.41
   CTP + 1,2-dihexadec-9-enoyl-sn-glycerol 3-phosphate <=> PPi + H+ + CDP-1,2-dihexadec-9-enoylglycerol  (cytosol)
   Genes: 47715_._140_._peg_._222

260. Adenosine 3',5'-bisphosphate 3'-phosphohydrolase (rxn00137_c), EC 3.1.3.7
   H2O + Adenosine 3-5-bisphosphate => Phosphate + AMP  (cytosol)

261. TECA4S (rxn10197_c)
   H2O + 30 UDP-glucose + 30 UDP-N-acetyl-D-galactosamine => 30 UDP + 30 H+ + 30 UMP + tcam  (cytosol)

262. CDP-glycerol:poly(glycerophosphate) glycerophosphotransferase (rxn10192_c), EC 2.7.8.12
   45 CDPglycerol + N-Acetyl-beta-D-mannosaminyl-1,4-N-acetyl-D- glucosaminyldiphosphoundecaprenol => 45 CMP + 45 H+ + Prenol-45n teichoic acid  (cytosol)

263. Poly(glycerol-phosphate) alpha-glucosyltransferase (rxn10193_c), EC 2.4.1.52
   45 UDP-glucose + Prenol-45n teichoic acid <=> 45 UDP + Prenol-45n teichoic acid-glucose substituted  (cytosol)
   Genes: 47715_._140_._peg_._1280 or 47715_._140_._peg_._1281 or 47715_._140_._peg_._2464 or 47715_._140_._peg_._2465 or 47715_._140_._peg_._2506 or 47715_._140_._peg_._2507

264. D-alanine-poly(phosphoribitol) ligase (rxn10191_c), EC 6.1.1.13
   45 ATP + 45 D-Alanine + Prenol-45n teichoic acid => 45 PPi + 45 AMP + 90 H+ + Prenol-45n teichoic acid-alanine substituted  (cytosol)
   Genes: 47715_._140_._peg_._2306 and 47715_._140_._peg_._2307 and 47715_._140_._peg_._2309

265. 2-octaprenylphenol hydroxylase (rxn12225_c)
   O2 + 2 2-Octaprenylphenol => 2 2-Octaprenyl-6-hydroxyphenol  (cytosol)

266. 2-octaprenyl-6-methoxyphenol hydroxylase (rxn12224_c)
   O2 + 2-Octaprenyl-6-methoxyphenol => H2O + 2-Octaprenyl-6-methoxy-1,4-benzoquinone  (cytosol)

267. Lysophospholipase L1 (2-acylglycerophosphoglycerol, n-C18:0) (periplasm) (rxn08815_c), EC 3.1.1.5
   H+ + ocdca + Glycerophosphoglycerol => H2O + 1-Acyl-sn-glycero-3-phosphoglycerol octadecanoyl  (cytosol)

268. Phospholipase A2 (phosphatidylglycerol, n-C18:0) (periplasm) (rxn09163_c), EC 3.1.1.4
   H+ + ocdca + 1-Acyl-sn-glycero-3-phosphoglycerol octadecanoyl => H2O + Phosphatidylglycerol dioctadecanoyl  (cytosol)

269. stearoyl-cardiolipin synthase (rxn10336_c)
   2 Phosphatidylglycerol dioctadecanoyl => Glycerol + Stearoylcardiolipin (B. subtilis)  (cytosol)

270. anteisoheptadecanoyl-UDP-glucosyltransferase (monoglucosyl) (rxn10284_c)
   UDP-glucose + 1,2-Dianteisoheptadecanoyl-sn-glycerol => UDP + Monoglucosyl-1,2 dianteisoheptadecanoylglycerol  (cytosol)

271. anteisoheptadecanoyl-UDP-glucosyltransferase (diglucosyl) (rxn10275_c)
   UDP-glucose + Monoglucosyl-1,2 dianteisoheptadecanoylglycerol => UDP + Diglucosyl-1,2 dianteisoheptadecanoylglycerol  (cytosol)

272. anteisoheptadecanoyl-lipoteichoic acid synthesis (n=24), linked, unsubstituted (rxn10293_c), EC 2.7.8.12
   24 CDPglycerol + Diglucosyl-1,2 dianteisoheptadecanoylglycerol => 24 CMP + 24 H+ + Anteisoheptadecanoyllipoteichoic acid (n=24), linked, unsubstituted  (cytosol)

273. anteisoheptadecanoyl-lipoteichoic acid synthesis (n=24), linked, glucose substituted (rxn10302_c), EC 2.4.1.52
   24 UDP-glucose + Anteisoheptadecanoyllipoteichoic acid (n=24), linked, unsubstituted <=> 24 UDP + Anteisoheptadecanoyllipoteichoic acid (n=24), linked, glucose substituted  (cytosol)
   Genes: 47715_._140_._peg_._1280 or 47715_._140_._peg_._1281 or 47715_._140_._peg_._2464 or 47715_._140_._peg_._2465 or 47715_._140_._peg_._2506 or 47715_._140_._peg_._2507

274. anteisoheptadecanoyl-lipoteichoic acid synthesis (n=24), unlinked, D-alanine substituted (rxn10320_c)
   24 ATP + 24 D-Alanine + Anteisoheptadecanoyllipoteichoic acid (n=24), linked, unsubstituted => 24 PPi + 24 AMP + 48 H+ + Anteisoheptadecanoyllipoteichoic acid (n=24), linked, D-alanine substituted  (cytosol)
   Genes: 47715_._140_._peg_._2309

275. anteisoheptadecanoyl-lipoteichoic acid synthesis (n=24), linked, N-acetylglucosamine substituted (rxn10311_c), EC 2.7.8.-
   24 UDP-N-acetylglucosamine + Anteisoheptadecanoyllipoteichoic acid (n=24), linked, unsubstituted => 24 UDP + Anteisoheptadecanoyllipoteichoic acid (n=24), linked, N-acetyl-D-glucosamine  (cytosol)

276. Lysophospholipase L2 (2-acylglycerophosphoethanolamine, n-C18:0) (rxn08843_c), EC 3.1.1.5
   H+ + Glycerophosphoethanolamine + ocdca => H2O + 2-Acyl-sn-glycero-3-phosphoethanolamine (n-C18:0)  (cytosol)

277. Phospholipase A1 (phosphatidylethanolamine, n-C18:0) (periplasm) (rxn09135_c), EC 3.1.1.32
   H+ + ocdca + 2-Acyl-sn-glycero-3-phosphoethanolamine (n-C18:0) => H2O + phosphatidylethanolamine dioctadecanoyl  (cytosol)

278. isoheptadecanoyl-UDP-glucosyltransferase (monoglucosyl) (rxn10283_c)
   UDP-glucose + 1,2-Diisoheptadecanoyl-sn-glycerol => UDP + Monoglucosyl-1,2 diisoheptadecanoylglycerol  (cytosol)

279. isoheptadecanoyl-UDP-glucosyltransferase (diglucosyl) (rxn10274_c)
   UDP-glucose + Monoglucosyl-1,2 diisoheptadecanoylglycerol => UDP + Diglucosyl-1,2 diisoheptadecanoylglycerol  (cytosol)

280. isoheptadecanoyl-lipoteichoic acid synthesis (n=24), linked, unsubstituted (rxn10292_c), EC 2.7.8.12
   24 CDPglycerol + Diglucosyl-1,2 diisoheptadecanoylglycerol => 24 CMP + 24 H+ + Isoheptadecanoyllipoteichoic acid (n=24), linked, unsubstituted  (cytosol)

281. isoheptadecanoyl-lipoteichoic acid synthesis (n=24), linked, glucose substituted (rxn10301_c), EC 2.4.1.52
   24 UDP-glucose + Isoheptadecanoyllipoteichoic acid (n=24), linked, unsubstituted <=> 24 UDP + Isoheptadecanoyllipoteichoic acid (n=24), linked, glucose substituted  (cytosol)
   Genes: 47715_._140_._peg_._1280 or 47715_._140_._peg_._1281 or 47715_._140_._peg_._2464 or 47715_._140_._peg_._2465 or 47715_._140_._peg_._2506 or 47715_._140_._peg_._2507

282. isoheptadecanoyl-lipoteichoic acid synthesis (n=24), unlinked, D-alanine substituted (rxn10319_c)
   24 ATP + 24 D-Alanine + Isoheptadecanoyllipoteichoic acid (n=24), linked, unsubstituted => 24 PPi + 24 AMP + 48 H+ + Isoheptadecanoyllipoteichoic acid (n=24), linked, D-alanine substituted  (cytosol)
   Genes: 47715_._140_._peg_._2309

283. isoheptadecanoyl-lipoteichoic acid synthesis (n=24), linked, N-acetylglucosamine substituted (rxn10310_c), EC 2.7.8.-
   24 UDP-N-acetylglucosamine + Isoheptadecanoyllipoteichoic acid (n=24), linked, unsubstituted => 24 UDP + Isoheptadecanoyllipoteichoic acid (n=24), linked, N-acetyl-D-glucosamine  (cytosol)

284. stearoyl-UDP-glucosyltransferase (monoglucosyl) (rxn10282_c)
   UDP-glucose + 1,2-Diacyl-sn-glycerol dioctadecanoyl => UDP + Monoglucosyl-1,2 distearoylglycerol  (cytosol)

285. stearoyl-UDP-glucosyltransferase (diglucosyl) (rxn10273_c)
   UDP-glucose + Monoglucosyl-1,2 distearoylglycerol => UDP + Diglucosyl-1,2 distearoylglycerol  (cytosol)

286. stearoyl-lipoteichoic acid synthesis (n=24), linked, unsubstituted (rxn10291_c), EC 2.7.8.12
   24 CDPglycerol + Diglucosyl-1,2 distearoylglycerol => 24 CMP + 24 H+ + Stearoyllipoteichoic acid (n=24), linked, unsubstituted  (cytosol)

287. stearoyl-lipoteichoic acid synthesis (n=24), linked, glucose substituted (rxn10300_c), EC 2.4.1.52
   24 UDP-glucose + Stearoyllipoteichoic acid (n=24), linked, unsubstituted <=> 24 UDP + Stearoyllipoteichoic acid (n=24), linked, glucose substituted  (cytosol)
   Genes: 47715_._140_._peg_._1280 or 47715_._140_._peg_._1281 or 47715_._140_._peg_._2464 or 47715_._140_._peg_._2465 or 47715_._140_._peg_._2506 or 47715_._140_._peg_._2507

288. stearoyl-lipoteichoic acid synthesis (n=24), unlinked, D-alanine substituted (rxn10318_c)
   24 ATP + 24 D-Alanine + Stearoyllipoteichoic acid (n=24), linked, unsubstituted => 24 PPi + 24 AMP + 48 H+ + Stearoyllipoteichoic acid (n=24), linked, D-alanine substituted  (cytosol)
   Genes: 47715_._140_._peg_._2309

289. stearoyl-lipoteichoic acid synthesis (n=24), linked, N-acetylglucosamine substituted (rxn10309_c), EC 2.7.8.-
   24 UDP-N-acetylglucosamine + Stearoyllipoteichoic acid (n=24), linked, unsubstituted => 24 UDP + Stearoyllipoteichoic acid (n=24), linked, N-acetyl-D-glucosamine  (cytosol)

290. Methyltransferase (rxn11944_c), EC 2.1.1.-
   S-Adenosyl-L-methionine + Tetrahydropteroyltri-L-glutamate => S-Adenosyl-homocysteine + H+ + 5-Methyltetrahydropteroyltri-L-glutamate  (cytosol)
   Genes: 47715_._140_._peg_._903

291. S-adenosylmethione:2-demthylmenaquinone methyltransferase (menaquinone 7) (rxn13661_c)
   S-Adenosyl-homocysteine + H+ + Menaquinone 7 => S-Adenosyl-L-methionine + 2dmmq7  (cytosol)

292. 1,4-dihydroxy-2-naphthoate octaprenyltransferase (rxn05267_c)
   NADH + CO2 + PPi + H+ + 2dmmq7 => NAD + 1-4-Dihydroxy-2-naphthoate + all-trans-Heptaprenyl diphosphate  (cytosol)

293. biotin-carboxyl-carrier-protein:carbon-dioxide ligase (ADP-forming) (rxn06672_c), EC 6.3.4.14
   ATP + H2CO3 + Holo-[carboxylase] <=> ADP + Phosphate + H+ + Carboxybiotin-carboxyl-carrier protein  (cytosol)
   Genes: 47715_._140_._peg_._779 and 47715_._140_._peg_._781

294. Acetyl-CoA:carbon-dioxide ligase (ADP-forming) (rxn06673_c), EC 6.4.1.2
   Acetyl-CoA + Carboxybiotin-carboxyl-carrier protein => Malonyl-CoA + Holo-[carboxylase]  (cytosol)
   Genes: 47715_._140_._peg_._782 and 47715_._140_._peg_._783

295. glycogen synthase (ADPGlc) (rxn08615_c), EC 2.4.1.21
   ADPglucose + glycogen(n-1) <=> ADP + Glycogen  (cytosol)
   Genes: 47715_._140_._peg_._1480

296. 1,4-alpha-glucan-branching enzyme (rxn05740_c)
   Phosphate + Glycogen <=> Glucose-1-phosphate + glycogen(n-1)  (cytosol)
   Genes: 47715_._140_._peg_._1481